Glycerolipid metabolism in Eggerthia catenaformis
Subsystem of 31973.0 (lanl/friendlyNets), a genome-scale metabolic model of Eggerthia catenaformis. It holds 3 reactions and 19 genes.
The model file names no subsystems; reactions are grouped by the subsystem or pathway that their identifiers have in BiGG, VMH, KEGG or MetaCyc, so a group may be only a fragment of its pathway.

1. ATP:glycerol 3-phosphotransferase (rxn00615_c0), EC 2.7.1.30
   ATP + Glycerol → ADP + H+ + Glycerol-3-phosphate  (cytosol)
   Genes: WP_004801551.1

2. Glycerol:NAD+ oxidoreductase (rxn00763_c0), EC 1.1.1.-, 1.1.1.1, 1.1.1.21
   NAD + Glycerol ⇌ NADH + H+ + D-Glyceraldehyde  (cytosol)
   Genes: WP_144251019.1 or WP_144251011.1 or WP_144251123.1 or WP_086432194.1 or WP_086433064.1 or WP_144251235.1 or WP_086432772.1 or WP_144251013.1 or WP_086432487.1 or WP_144251236.1 or WP_144251023.1 or WP_086432644.1 or WP_144251021.1 or WP_144251024.1 or WP_144251234.1 or WP_144251213.1 or WP_179191062.1

3. D-Glyceraldehyde:NAD+ oxidoreductase (rxn01286_c0), EC 1.2.1.3
   H2O + NAD + D-Glyceraldehyde → NADH + 2 H+ + Glycerate  (cytosol)
   Genes: WP_086433025.1

Genes: WP_004801551.1, WP_144251019.1, WP_144251011.1, WP_144251123.1, WP_086432194.1, WP_086433064.1, WP_144251235.1, WP_086432772.1, WP_144251013.1, WP_086432487.1, WP_144251236.1, WP_144251023.1, WP_086432644.1, WP_144251021.1, WP_144251024.1, WP_144251234.1, WP_144251213.1, WP_179191062.1, WP_086433025.1